De Novo Triacylglycerol Biosynthesis TG(14:0/20:3(5Z,8Z,11Z)/18:2(9Z,12Z)) (SMP0151173)

Organism: Bos taurus
Category: Metabolite Pathway / Metabolic
Propagated by homology from SMP0016533

Reactions among these elements:
1. Dihydroxyacetone phosphate + NADH => Glycerol 3-phosphate + NAD; catalysed by Glycerol-3-phosphate dehydrogenase [NAD(+)], cytoplasmic (GPD1)
2. Tetradecanoyl-CoA  + Glycerol 3-phosphate => Coenzyme A + LysoPA(14:0/0:0); catalysed by Glycerol-3-phosphate acyltransferase (GNPAT), glycerol-3-phosphate acyltransferase
3. LysoPA(14:0/0:0) + Meadoyl-CoA => Coenzyme A + PA(14:0/20:3(5Z,8Z,11Z)); catalysed by 1-Acyl-sn-glycerol-3-phosphate acyltransferase (AGPAT1)
4. PA(14:0/20:3(5Z,8Z,11Z)) + Water => DG(14:0/20:3(5Z,8Z,11Z)/0:0) + Phosphate; catalysed by Phosphatidate phosphatase
5. DG(14:0/20:3(5Z,8Z,11Z)/0:0) + Linoleoyl-CoA => TG(14:0/20:3(5Z,8Z,11Z)/18:2(9Z,12Z)) + Coenzyme A; catalysed by Diacylglycerol O-acyltransferase

Proteins:
Glycerol-3-phosphate dehydrogenase [NAD(+)], cytoplasmic (GPD1, Q5EA88)

Metabolites:
Coenzyme A; DG(14:0/20:3(5Z,8Z,11Z)/0:0); Dihydroxyacetone phosphate; Glycerol 3-phosphate; Hydrogen Ion; Linoleoyl-CoA; LysoPA(14:0/0:0); Meadoyl-CoA; NAD; NADH; PA(14:0/20:3(5Z,8Z,11Z)); Phosphate; Tetradecanoyl-CoA ; TG(14:0/20:3(5Z,8Z,11Z)/18:2(9Z,12Z)); Water

Summary:
A triglyceride (TG, triacylglycerol, TAG, or triacylglyceride) is an ester derived from glycerol and three fatty acids. Triglycerides are the main constituents of body fat in humans and other animals, as well as vegetable fat. They are also present in the blood to enable the bidirectional transference of adipose fat and blood glucose from the liver, and are a major component of human skin oils. (Wikipedia) De novo biosynthesis of triglycerides is also known as the phosphatidic acid pathway, and it is mainly associated with the liver and adipose tissue. All membrane-localized enzymes are coloured dark green in the image. First, dihydroxyacetone phosphate (or glycerone phosphate) from glycolysis is used by the cytosolic enzyme glycerol-3-phosphate dehydrogenase [NAD(+)] to synthesize sn-glycerol 3-phosphate. Second, the mitochondrial outer membrane enzyme glycerol-3-phosphate acyltransferase esterifies an acyl-group to the sn-1 position of sn-glycerol 3-phosphate to form 1-acyl-sn-glycerol 3-phosphate (lysophosphatidic acid or LPA). The next three steps are localized to the endoplasmic reticulum membrane. The enzyme 1-acyl-sn-glycerol-3-phosphate acyltransferase converts LPA into phosphatidic acid (1,2-diacyl-sn-glycerol 3-phosphate) by esterifying an acyl-group to the sn-2 position of the glycerol backbone. Next, magnesium-dependent phosphatidate phosphatase catalyzes the conversion of phosphatidic acid into diacylglycerol. Last, the enzyme diacylglycerol O-acyltransferase synthesizes triacylglycerol from diacylglycerol and a fatty acyl-CoA.

References:
PMID 16305752, PMID 16276094, PMID 11860120, PMID 19393038, PMID 11827942, PMID 12077321